TCA cycle III (animals) in an organism or community that the file does not name
Subsystem of 374_genome (pavan-kumar-s/community_modelling), a genome-scale metabolic model of an organism or community that the file does not name. It holds 9 reactions and 4 genes.

reaction | equation | compartment | EC | gene rule | PMID
rxn00256_c0: acetyl-CoA:oxaloacetate C-acetyltransferase (thioester-hydrolysing) | H2O + Acetyl-CoA + Oxaloacetate => H+ + CoA + Citrate | cytosol | 2.3.3.16, 2.3.3.1, 4.1.3.7 | NODE_1_519487_521151 or NODE_3_338484_339845 | -
rxn00973_c0: citrate hydroxymutase | Citrate <=> Isocitrate | cytosol | 4.2.1.3, 4.2.1.4 | NODE_5_177559_175382 | -
rxn00505_c0: Isocitrate:NAD+ oxidoreductase (decarboxylating) | NAD + Isocitrate => NADH + 2-Oxoglutarate + CO2 | cytosol | 1.1.1.286, 1.1.1.41 | NODE_1_105863_106936 | -
rxn01388_c0: isocitrate hydro-lyase (cis-aconitate-forming) | Isocitrate <=> H2O + cis-Aconitate | cytosol | 4.2.1.3, 4.2.1.4 | NODE_5_177559_175382 | -
rxn00974_c0: citrate hydro-lyase (cis-aconitate-forming) | Citrate <=> H2O + cis-Aconitate | cytosol | 4.2.1.3, 4.2.1.4 | NODE_5_177559_175382 | -
rxn15280_c0: isocitrate hydro-lyase (cis-aconitate-forming) | D-threo-Isocitric acid <=> H2O + cis-Aconitate | cytosol | 4.2.1.3, 4.2.1.4 | NODE_5_177559_175382 | -
rxn15281_c0: isocitrate hydro-lyase (cis-aconitate-forming) | D-erythro-Isocitric acid <=> H2O + cis-Aconitate | cytosol | 4.2.1.3, 4.2.1.4 | NODE_5_177559_175382 | -
rxn15171_c0: citrate hydroxymutase | Citrate <=> D-threo-Isocitric acid | cytosol | 4.2.1.3, 4.2.1.4 | NODE_5_177559_175382 | -
rxn15172_c0: citrate hydroxymutase | Citrate <=> D-erythro-Isocitric acid | cytosol | 4.2.1.3, 4.2.1.4 | NODE_5_177559_175382 | -